Path2Models BMID000000142647: Styrene degradation
Organism: Synechocystis sp. PCC 6803 substr. PCC-P
3 reactions and 3 genes.
The model assigns no subsystems; reactions are grouped by the KEGG pathway of their KEGG reaction, so a group may be only a fragment of its pathway. Arrows are two-way because the pipeline did not curate directions.

reaction | equation | compartment | EC | gene rule | PMID
2-phenylacetamide amidohydrolase | H(+) + H2O + 2-phenylacetamide <-> H(+) + NH4(+) + phenylacetate | intracellular | 3.5.1.4 | SYNPCCP_2560 | -
R05551 | H2O + acrylamide <-> acrylate + NH4(+) | intracellular | 3.5.1.4, 3.5.1.49 | SYNPCCP_2560 or MetaCyc_GJOT_2489_MONOMER | -
Acrylonitrile aminohydrolase | H(+) + 2 H2O + acrylonitrile <-> H(+) + acrylate + NH4(+) | intracellular | 3.5.5.1, 3.5.5.5, 3.5.5.7 | SYNPCCP_2752 | -

Genes: SYNPCCP_2560, MetaCyc_GJOT_2489_MONOMER, SYNPCCP_2752